SRR9205817.asm1 (Gibbons-Lab/2021_microbiome_course_data): Energy Production and Conversion
Organism: an organism or community that the file does not name
7 reactions and 6 genes.
The model file names no subsystems; reactions are grouped by the subsystem or pathway that their identifiers have in BiGG, VMH, KEGG or MetaCyc, so a group may be only a fragment of its pathway.

reaction | equation | compartment | EC | gene rule | PMID
ACLS_a: Acetolactate synthase | H+ + Pyruvate + Thiamine diphosphate -> CO2 + Hydroxy ethyl Thiamin diphosphate | cytosol | 2.2.1.6 | k141_101_22 | -
FADH2D: FADH2 dehydrogenase (menaquinone 7 as acceptor) | FADH2 + Menaquinone 7 -> FAD + Menaquinol 7 | cytosol | - | k141_101_1 | -
ICITRED: Isocitrate:NADP+ oxidoreductase (decarboxylating) | Isocitrate + NADP+ <-> H+ + NADPH + Oxalosuccinate | cytosol | - | k141_134_39 | -
OSUCCL: Oxalosuccinate carboxy-lyase (2-oxoglutarate-forming) | H+ + Oxalosuccinate -> 2-Oxoglutarate + CO2 | cytosol | - | k141_134_39 | -
PFK_4: Phosphofructokinase (s7p) | ATP + Sedoheptulose 7-phosphate -> ADP + Sedoheptulose 1,7-bisphosphate + H+ | cytosol | - | k141_134_34 | -
POX3: Pyruvate:menaquinone oxidoreductase | H2O + Menaquinone 7 + Pyruvate -> Acetate + CO2 + Menaquinol 7 | cytosol | - | k141_131_1 | -
SUCD2: Succinate dehydrogenase dehydrogenase (menaquinone 8 as acceptor) | FAD + 2 H+ + Menaquinone 7 + Succinate -> FADH2 + Fumarate + Menaquinol 7 | cytosol | - | k141_82_61 | -